iCTH669 (jonathanrsr/ChE-411-Project): Reactions with no subsystem (part 1 of 2)
Organism: an organism or community that the file does not name
65 reactions and 119 genes.

1. C. therm biomass objective function for cellulose grown cultures, protein content (protein_biomass)
   0.467783 L Alanyl tRNA c + 0.145908 L Arginyl tRNA c + 0.195193 Asn tRNAAsn c + 0.26154 L Aspartyl tRNAAsp c + 0.0594773 L Cysteinyl tRNACys c + 0.311982 L Glutamyl tRNA Glu c + 0.105122 Gln tRNAGln c + 0.60835 Glycyl tRNAGly c + 0.0546745 L Histidyl tRNAHis c + 0.392866 L Isoleucyl tRNAIle c + 0.400734 L Leucyl tRNA c + 0.374779 L Lysine tRNA Lys c + 0.100388 L Methionyl tRNA c + 0.151182 L Phenylalanyl tRNAPhe c + 0.182683 L Prolyl tRNAPro c + 0.358621 L Seryl tRNASer c + 0.26109 L Threonyl tRNAThr c + 0.0250222 L Tryptophanyl tRNATrp c + 0.136086 L Tyrosyl tRNATyr c + 0.375451 L Valyl tRNAVal c -> biomass sub-pseudometabolite, protein component + 0.467783 tRNAAla_c + 0.145908 tRNAArg_c + 0.195193 tRNAAsn_c + 0.26154 tRNAAsp_c + 0.0594773 tRNACys_c + 0.311982 tRNA Glu c + 0.105122 tRNAGln_c + 0.60835 tRNAGly_c + 0.0546745 tRNAHis_c + 0.392866 tRNAIle_c + 0.400734 tRNALeu_c + 0.374779 tRNALys_c + 0.100388 tRNAMet_c + 0.151182 tRNAPhe_c + 0.182683 tRNAPro_c + 0.358621 tRNASer_c + 0.26109 tRNAThr_c + 0.0250222 tRNATrp_c + 0.136086 tRNATyr_c + 0.375451 tRNAVal_c  (cytosol)
   Genes: GenBank_glycoside_hydrolase_family_9_Clo1313_1396 or GenBank_Carbohydrate_binding_family_6_Clo1313_2856 or GenBank_cellulosome_anchoring_protein_cohesin_region_Clo1313_0627 or GenBank_glycoside_hydrolase_family_9_Clo1313_1809 or GenBank_glycoside_hydrolase_family_9_Clo1313_1788 or GenBank_glycoside_hydrolase_family_11_Clo1313_0521 or GenBank_Dockerin_type_1_Clo1313_2202 or GenBank_glycoside_hydrolase_family_8_Clo1313_1960 or GenBank_glycoside_hydrolase_family_9_Clo1313_2189 or GenBank_Dockerin_type_1_Clo1313_1587 or GenBank_cellulosome_anchoring_protein_cohesin_region_Clo1313_0628 or GenBank_glycoside_hydrolase_family_9_Clo1313_1603 or GenBank_glycoside_hydrolase_family_5_Clo1313_1425 or GenBank_Dockerin_type_1_Clo1313_0851 or GenBank_glycoside_hydrolase_family_48_Clo1313_2747 or GenBank_glycoside_hydrolase_family_9_Clo1313_1477 or GenBank_Dockerin_type_1_Clo1313_0399 or GenBank_cellulosome_anchoring_protein_cohesin_region_Clo1313_1487 or GenBank_cellulosome_anchoring_protein_cohesin_region_Clo1313_0629 or GenBank_glycoside_hydrolase_family_18_Clo1313_1959 or GenBank_glycoside_hydrolase_family_9_Clo1313_0400 or GenBank_glycoside_hydrolase_family_9_Clo1313_1694 or GenBank_glycoside_hydrolase_family_5_Clo1313_1701 or GenBank_glycoside_hydrolase_family_9_Clo1313_1808 or GenBank_glycoside_hydrolase_family_16_Clo1313_2022 or GenBank_glycoside_hydrolase_family_10_Clo1313_2530 or GenBank_glycoside_hydrolase_family_9_Clo1313_1955 or GenBank_glycosyl_hydrolase_53_domain_protein_Clo1313_0849 or GenBank_glycoside_hydrolase_family_10_Clo1313_2635 or GenBank_glycoside_hydrolase_family_5_Clo1313_1816 or GenBank_glycoside_hydrolase_family_5_Clo1313_0413 or GenBank_glycoside_hydrolase_family_9_Clo1313_1659 or GenBank_glycoside_hydrolase_family_9_Clo1313_1604 or GenBank_coagulation_factor_5/8_type_domain_protein_Clo1313_1398 or GenBank_glycoside_hydrolase_family_9_Clo1313_0350 or GenBank_Dockerin_type_1_Clo1313_0135 or GenBank_glycoside_hydrolase_family_10_Clo1313_0177 or GenBank_glycoside_hydrolase_family_9_Clo1313_0349 or GenBank_Glucan_endo__1,3__beta__D__glucosidase_Clo1313_0397 or GenBank_Dockerin_type_1_Clo1313_0420 or GenBank_glycoside_hydrolase_family_18_Clo1313_0436 or GenBank_Dockerin_type_1_Clo1313_0685 or GenBank_Dockerin_type_1_Clo1313_1300 or GenBank_glycoside_hydrolase_family_10_Clo1313_1305 or GenBank_glycoside_hydrolase_family_81_Clo1313_1564 or GenBank_glycoside_hydrolase_family_13_domain_protein_Clo1313_1588 or GenBank_Dockerin_type_1_Clo1313_1786 or GenBank_type_3a_cellulose__binding_domain_protein_Clo1313_1817 or GenBank_glycoside_hydrolase_family_3_domain_protein_Clo1313_1904 or GenBank_type_3a_cellulose__binding_domain_protein_Clo1313_1958 or GenBank_type_3a_cellulose__binding_domain_protein_Clo1313_1962 or GenBank_Spore_coat_protein_CotH_Clo1313_1990 or GenBank_Dockerin_type_1_Clo1313_2122 or GenBank_type_3a_cellulose__binding_domain_protein_Clo1313_2173 or GenBank_Spore_coat_protein_CotH_Clo1313_2188 or GenBank_glycoside_hydrolase_family_5_Clo1313_2233 or GenBank_glycoside_hydrolase_15__related_protein_Clo1313_2460 or GenBank_Dockerin_type_1_Clo1313_2564 or GenBank_Dockerin_type_1_Clo1313_2693 or GenBank_glycoside_hydrolase_family_10_Clo1313_2777 or GenBank_Carbohydrate_binding_family_6_Clo1313_2793 or GenBank_glycoside_hydrolase_family_43_Clo1313_2794 or GenBank_glycoside_hydrolase_family_5_Clo1313_2805 or GenBank_glucosyl_hydrolase_family_protein_Clo1313_2826 or GenBank_Dockerin_type_1_Clo1313_2944

2. C. therm biomass objective function for cellulose grown cultures (BIOMASS), EC 2.7.7.7, 5.6.2.2
   biomass sub-pseudometabolite, all other components + biomass sub-pseudometabolite, peptidoglycan component + biomass sub-pseudometabolite, lipid component + biomass sub-pseudometabolite, neucleic acid component + biomass sub-pseudometabolite, protein component + 50.3144 H2O_c + 50.3144 ATP_c -> 50.3144 ADP_c + 50.3144 H plus c + 50.3144 Phosphate_c + biomass pseudometabolite  (cytosol)
   Genes: GenBank_glycoside_hydrolase_family_9_Clo1313_1396 or GenBank_Carbohydrate_binding_family_6_Clo1313_2856 or GenBank_cellulosome_anchoring_protein_cohesin_region_Clo1313_0627 or GenBank_glycoside_hydrolase_family_9_Clo1313_1809 or GenBank_glycoside_hydrolase_family_9_Clo1313_1788 or GenBank_glycoside_hydrolase_family_11_Clo1313_0521 or GenBank_Dockerin_type_1_Clo1313_2202 or GenBank_glycoside_hydrolase_family_8_Clo1313_1960 or GenBank_glycoside_hydrolase_family_9_Clo1313_2189 or GenBank_Dockerin_type_1_Clo1313_1587 or GenBank_cellulosome_anchoring_protein_cohesin_region_Clo1313_0628 or GenBank_glycoside_hydrolase_family_9_Clo1313_1603 or GenBank_glycoside_hydrolase_family_5_Clo1313_1425 or GenBank_Dockerin_type_1_Clo1313_0851 or GenBank_glycoside_hydrolase_family_48_Clo1313_2747 or GenBank_glycoside_hydrolase_family_9_Clo1313_1477 or GenBank_Dockerin_type_1_Clo1313_0399 or GenBank_cellulosome_anchoring_protein_cohesin_region_Clo1313_1487 or GenBank_cellulosome_anchoring_protein_cohesin_region_Clo1313_0629 or GenBank_glycoside_hydrolase_family_18_Clo1313_1959 or GenBank_glycoside_hydrolase_family_9_Clo1313_0400 or GenBank_glycoside_hydrolase_family_9_Clo1313_1694 or GenBank_glycoside_hydrolase_family_5_Clo1313_1701 or GenBank_glycoside_hydrolase_family_9_Clo1313_1808 or GenBank_glycoside_hydrolase_family_16_Clo1313_2022 or GenBank_glycoside_hydrolase_family_10_Clo1313_2530 or GenBank_glycoside_hydrolase_family_9_Clo1313_1955 or GenBank_glycosyl_hydrolase_53_domain_protein_Clo1313_0849 or GenBank_glycoside_hydrolase_family_10_Clo1313_2635 or GenBank_glycoside_hydrolase_family_5_Clo1313_1816 or GenBank_glycoside_hydrolase_family_5_Clo1313_0413 or GenBank_glycoside_hydrolase_family_9_Clo1313_1659 or GenBank_glycoside_hydrolase_family_9_Clo1313_1604 or GenBank_coagulation_factor_5/8_type_domain_protein_Clo1313_1398 or GenBank_glycoside_hydrolase_family_9_Clo1313_0350 or GenBank_Dockerin_type_1_Clo1313_0135 or GenBank_glycoside_hydrolase_family_10_Clo1313_0177 or GenBank_glycoside_hydrolase_family_9_Clo1313_0349 or GenBank_Glucan_endo__1,3__beta__D__glucosidase_Clo1313_0397 or GenBank_Dockerin_type_1_Clo1313_0420 or GenBank_glycoside_hydrolase_family_18_Clo1313_0436 or GenBank_Dockerin_type_1_Clo1313_0685 or GenBank_Dockerin_type_1_Clo1313_1300 or GenBank_glycoside_hydrolase_family_10_Clo1313_1305 or GenBank_glycoside_hydrolase_family_81_Clo1313_1564 or GenBank_glycoside_hydrolase_family_13_domain_protein_Clo1313_1588 or GenBank_Dockerin_type_1_Clo1313_1786 or GenBank_type_3a_cellulose__binding_domain_protein_Clo1313_1817 or GenBank_glycoside_hydrolase_family_3_domain_protein_Clo1313_1904 or GenBank_type_3a_cellulose__binding_domain_protein_Clo1313_1958 or GenBank_type_3a_cellulose__binding_domain_protein_Clo1313_1962 or GenBank_Spore_coat_protein_CotH_Clo1313_1990 or GenBank_Dockerin_type_1_Clo1313_2122 or GenBank_type_3a_cellulose__binding_domain_protein_Clo1313_2173 or GenBank_Spore_coat_protein_CotH_Clo1313_2188 or GenBank_glycoside_hydrolase_family_5_Clo1313_2233 or GenBank_glycoside_hydrolase_15__related_protein_Clo1313_2460 or GenBank_Dockerin_type_1_Clo1313_2564 or GenBank_Dockerin_type_1_Clo1313_2693 or GenBank_glycoside_hydrolase_family_10_Clo1313_2777 or GenBank_Carbohydrate_binding_family_6_Clo1313_2793 or GenBank_glycoside_hydrolase_family_43_Clo1313_2794 or GenBank_glycoside_hydrolase_family_5_Clo1313_2805 or GenBank_glucosyl_hydrolase_family_protein_Clo1313_2826 or GenBank_Dockerin_type_1_Clo1313_2944

3. C. therm biomass objective function for cellulose grown cultures, other components (other_biomass)
   0.745271 K plus c + 0.107341 Mg_c + 0.0036403 Iron (Fe3+) + 0.00338162 Ca2 plus c + 0.0151798 Phosphate_c + 0.000968343 PPi_c + 0.0173092 NAD_c + 0.00499027 AMP_c + 0.0031965 ATP_c + 0.00274462 ADP_c + 0.00109578 CMP_c + 0.00100075 NADP_c + 0.000578699 CTP_c + 0.000564103 GMP_c + 0.000462947 GTP_c + 0.000277048 CDP_c + 0.000224862 NADPH_c + 0.000209928 GTP_c + 0.00364719 glycerol teichoic acid unlinked unsubstituted + 0.00236238 Alanyl-glycerol teichoic acid + 0.00183095 glycerol teichoic acid unlinked glucose substituted + 0.00314474 minor teichoic acid (tcam, acetylgalactosamine glucose phosphate) -> biomass sub-pseudometabolite, all other components  (cytosol)
   Genes: GenBank_glycoside_hydrolase_family_9_Clo1313_1396 or GenBank_Carbohydrate_binding_family_6_Clo1313_2856 or GenBank_cellulosome_anchoring_protein_cohesin_region_Clo1313_0627 or GenBank_glycoside_hydrolase_family_9_Clo1313_1809 or GenBank_glycoside_hydrolase_family_9_Clo1313_1788 or GenBank_glycoside_hydrolase_family_11_Clo1313_0521 or GenBank_Dockerin_type_1_Clo1313_2202 or GenBank_glycoside_hydrolase_family_8_Clo1313_1960 or GenBank_glycoside_hydrolase_family_9_Clo1313_2189 or GenBank_Dockerin_type_1_Clo1313_1587 or GenBank_cellulosome_anchoring_protein_cohesin_region_Clo1313_0628 or GenBank_glycoside_hydrolase_family_9_Clo1313_1603 or GenBank_glycoside_hydrolase_family_5_Clo1313_1425 or GenBank_Dockerin_type_1_Clo1313_0851 or GenBank_glycoside_hydrolase_family_48_Clo1313_2747 or GenBank_glycoside_hydrolase_family_9_Clo1313_1477 or GenBank_Dockerin_type_1_Clo1313_0399 or GenBank_cellulosome_anchoring_protein_cohesin_region_Clo1313_1487 or GenBank_cellulosome_anchoring_protein_cohesin_region_Clo1313_0629 or GenBank_glycoside_hydrolase_family_18_Clo1313_1959 or GenBank_glycoside_hydrolase_family_9_Clo1313_0400 or GenBank_glycoside_hydrolase_family_9_Clo1313_1694 or GenBank_glycoside_hydrolase_family_5_Clo1313_1701 or GenBank_glycoside_hydrolase_family_9_Clo1313_1808 or GenBank_glycoside_hydrolase_family_16_Clo1313_2022 or GenBank_glycoside_hydrolase_family_10_Clo1313_2530 or GenBank_glycoside_hydrolase_family_9_Clo1313_1955 or GenBank_glycosyl_hydrolase_53_domain_protein_Clo1313_0849 or GenBank_glycoside_hydrolase_family_10_Clo1313_2635 or GenBank_glycoside_hydrolase_family_5_Clo1313_1816 or GenBank_glycoside_hydrolase_family_5_Clo1313_0413 or GenBank_glycoside_hydrolase_family_9_Clo1313_1659 or GenBank_glycoside_hydrolase_family_9_Clo1313_1604 or GenBank_coagulation_factor_5/8_type_domain_protein_Clo1313_1398 or GenBank_glycoside_hydrolase_family_9_Clo1313_0350 or GenBank_Dockerin_type_1_Clo1313_0135 or GenBank_glycoside_hydrolase_family_10_Clo1313_0177 or GenBank_glycoside_hydrolase_family_9_Clo1313_0349 or GenBank_Glucan_endo__1,3__beta__D__glucosidase_Clo1313_0397 or GenBank_Dockerin_type_1_Clo1313_0420 or GenBank_glycoside_hydrolase_family_18_Clo1313_0436 or GenBank_Dockerin_type_1_Clo1313_0685 or GenBank_Dockerin_type_1_Clo1313_1300 or GenBank_glycoside_hydrolase_family_10_Clo1313_1305 or GenBank_glycoside_hydrolase_family_81_Clo1313_1564 or GenBank_glycoside_hydrolase_family_13_domain_protein_Clo1313_1588 or GenBank_Dockerin_type_1_Clo1313_1786 or GenBank_type_3a_cellulose__binding_domain_protein_Clo1313_1817 or GenBank_glycoside_hydrolase_family_3_domain_protein_Clo1313_1904 or GenBank_type_3a_cellulose__binding_domain_protein_Clo1313_1958 or GenBank_type_3a_cellulose__binding_domain_protein_Clo1313_1962 or GenBank_Spore_coat_protein_CotH_Clo1313_1990 or GenBank_Dockerin_type_1_Clo1313_2122 or GenBank_type_3a_cellulose__binding_domain_protein_Clo1313_2173 or GenBank_Spore_coat_protein_CotH_Clo1313_2188 or GenBank_glycoside_hydrolase_family_5_Clo1313_2233 or GenBank_glycoside_hydrolase_15__related_protein_Clo1313_2460 or GenBank_Dockerin_type_1_Clo1313_2564 or GenBank_Dockerin_type_1_Clo1313_2693 or GenBank_glycoside_hydrolase_family_10_Clo1313_2777 or GenBank_Carbohydrate_binding_family_6_Clo1313_2793 or GenBank_glycoside_hydrolase_family_43_Clo1313_2794 or GenBank_glycoside_hydrolase_family_5_Clo1313_2805 or GenBank_glucosyl_hydrolase_family_protein_Clo1313_2826 or GenBank_Dockerin_type_1_Clo1313_2944

4. CTP,CTP,ATP:tRNA cytidylyl,cytidylyl,adenylyltransferase (TRNACCAT), EC 2.7.7.72
   ATP_c + 2 CTP_c + 3 H plus c + cpd28576_c -> 3 PPi_c + cpd28600_c  (cytosol)
   Genes: GenBank_polynucleotide_adenylyltransferase/metal_dependent_phosphohydrolase_Clo1313_0859 or GenBank_CBS_domain_containing_protein_Clo1313_1539

5. PPi:D-fructose-6-phosphate 6-phosphotransferase (F6PPT), EC 2.7.1.56, 2.7.1.90, 2.7.1.11
   D fructose 6 phosphate c + PPi_c -> D fructose 1 6 bisphosphate c + H plus c + Phosphate_c  (cytosol)
   Genes: GenBank_phosphofructokinase_Clo1313_1876 or GenBank_6__phosphofructokinase_Clo1313_0997

6. CTP:tRNA cytidylyltransferase (TRNACTPAT2), EC 2.7.7.72
   CTP_c + 2 H plus c + trnacyt -> 6 H2O_c + PPi_c + trnacc  (cytosol)
   Genes: GenBank_polynucleotide_adenylyltransferase/metal_dependent_phosphohydrolase_Clo1313_0859 or GenBank_CBS_domain_containing_protein_Clo1313_1539

7. C. therm biomass objective function for cellulose grown cultures, neucleic acid synthesis (NA_biomass)
   0.0269389 dATP_c + 0.0160814 dCTP_c + 0.0141142 dGTP_c + 0.0277426 TTP_c + 0.0422611 CTP_c + 0.0371285 GTP_c + 0.0658497 UTP_c + 0.23861 H2O_c + 0.299626 ATP_c -> 0.26339 AMP_c + 0.502 H plus c + 0.502 PPi_c + biomass sub-pseudometabolite, neucleic acid component  (cytosol)
   Genes: GenBank_glycoside_hydrolase_family_9_Clo1313_1396 or GenBank_Carbohydrate_binding_family_6_Clo1313_2856 or GenBank_cellulosome_anchoring_protein_cohesin_region_Clo1313_0627 or GenBank_glycoside_hydrolase_family_9_Clo1313_1809 or GenBank_glycoside_hydrolase_family_9_Clo1313_1788 or GenBank_glycoside_hydrolase_family_11_Clo1313_0521 or GenBank_Dockerin_type_1_Clo1313_2202 or GenBank_glycoside_hydrolase_family_8_Clo1313_1960 or GenBank_glycoside_hydrolase_family_9_Clo1313_2189 or GenBank_Dockerin_type_1_Clo1313_1587 or GenBank_cellulosome_anchoring_protein_cohesin_region_Clo1313_0628 or GenBank_glycoside_hydrolase_family_9_Clo1313_1603 or GenBank_glycoside_hydrolase_family_5_Clo1313_1425 or GenBank_Dockerin_type_1_Clo1313_0851 or GenBank_glycoside_hydrolase_family_48_Clo1313_2747 or GenBank_glycoside_hydrolase_family_9_Clo1313_1477 or GenBank_Dockerin_type_1_Clo1313_0399 or GenBank_cellulosome_anchoring_protein_cohesin_region_Clo1313_1487 or GenBank_cellulosome_anchoring_protein_cohesin_region_Clo1313_0629 or GenBank_glycoside_hydrolase_family_18_Clo1313_1959 or GenBank_glycoside_hydrolase_family_9_Clo1313_0400 or GenBank_glycoside_hydrolase_family_9_Clo1313_1694 or GenBank_glycoside_hydrolase_family_5_Clo1313_1701 or GenBank_glycoside_hydrolase_family_9_Clo1313_1808 or GenBank_glycoside_hydrolase_family_16_Clo1313_2022 or GenBank_glycoside_hydrolase_family_10_Clo1313_2530 or GenBank_glycoside_hydrolase_family_9_Clo1313_1955 or GenBank_glycosyl_hydrolase_53_domain_protein_Clo1313_0849 or GenBank_glycoside_hydrolase_family_10_Clo1313_2635 or GenBank_glycoside_hydrolase_family_5_Clo1313_1816 or GenBank_glycoside_hydrolase_family_5_Clo1313_0413 or GenBank_glycoside_hydrolase_family_9_Clo1313_1659 or GenBank_glycoside_hydrolase_family_9_Clo1313_1604 or GenBank_coagulation_factor_5/8_type_domain_protein_Clo1313_1398 or GenBank_glycoside_hydrolase_family_9_Clo1313_0350 or GenBank_Dockerin_type_1_Clo1313_0135 or GenBank_glycoside_hydrolase_family_10_Clo1313_0177 or GenBank_glycoside_hydrolase_family_9_Clo1313_0349 or GenBank_Glucan_endo__1,3__beta__D__glucosidase_Clo1313_0397 or GenBank_Dockerin_type_1_Clo1313_0420 or GenBank_glycoside_hydrolase_family_18_Clo1313_0436 or GenBank_Dockerin_type_1_Clo1313_0685 or GenBank_Dockerin_type_1_Clo1313_1300 or GenBank_glycoside_hydrolase_family_10_Clo1313_1305 or GenBank_glycoside_hydrolase_family_81_Clo1313_1564 or GenBank_glycoside_hydrolase_family_13_domain_protein_Clo1313_1588 or GenBank_Dockerin_type_1_Clo1313_1786 or GenBank_type_3a_cellulose__binding_domain_protein_Clo1313_1817 or GenBank_glycoside_hydrolase_family_3_domain_protein_Clo1313_1904 or GenBank_type_3a_cellulose__binding_domain_protein_Clo1313_1958 or GenBank_type_3a_cellulose__binding_domain_protein_Clo1313_1962 or GenBank_Spore_coat_protein_CotH_Clo1313_1990 or GenBank_Dockerin_type_1_Clo1313_2122 or GenBank_type_3a_cellulose__binding_domain_protein_Clo1313_2173 or GenBank_Spore_coat_protein_CotH_Clo1313_2188 or GenBank_glycoside_hydrolase_family_5_Clo1313_2233 or GenBank_glycoside_hydrolase_15__related_protein_Clo1313_2460 or GenBank_Dockerin_type_1_Clo1313_2564 or GenBank_Dockerin_type_1_Clo1313_2693 or GenBank_glycoside_hydrolase_family_10_Clo1313_2777 or GenBank_Carbohydrate_binding_family_6_Clo1313_2793 or GenBank_glycoside_hydrolase_family_43_Clo1313_2794 or GenBank_glycoside_hydrolase_family_5_Clo1313_2805 or GenBank_glucosyl_hydrolase_family_protein_Clo1313_2826 or GenBank_Dockerin_type_1_Clo1313_2944 or GenBank_DNA__directed_RNA_polymerase,_beta_subunit_Clo1313_0313 or GenBank_DNA__directed_RNA_polymerase,_beta'_subunit_Clo1313_0314 or GenBank_DNA__directed_RNA_polymerase,_alpha_subunit_Clo1313_0474 or GenBank_DNA__directed_RNA_polymerase,_omega_subunit_Clo1313_0942

8. ATP:tRNA adenylyltransferase (TRNAATPAT), EC 2.7.7.72
   ATP_c + 6 H2O_c + trnacc + H plus c -> PPi_c + cpd28600_c  (cytosol)
   Genes: GenBank_polynucleotide_adenylyltransferase/metal_dependent_phosphohydrolase_Clo1313_0859 or GenBank_CBS_domain_containing_protein_Clo1313_1539

9. GTP:GTP guanylyltransferase (GGT), EC 2.7.7.65
   2 GTP_c <-> cdiGMP_c + 2 PPi_c  (cytosol)
   Genes: GenBank_diguanylate_cyclase_with_GAF_sensor_Clo1313_2852 or GenBank_response_regulator_receiver_modulated_diguanylate_cyclase_Clo1313_2478 or GenBank_diguanylate_cyclase_Clo1313_1339 or GenBank_diguanylate_cyclase_and_metal_dependent_phosphohydrolase_Clo1313_1956 or GenBank_diguanylate_cyclase_and_metal_dependent_phosphohydrolase_Clo1313_2091 or GenBank_diguanylate_cyclase_and_metal_dependent_phosphohydrolase_Clo1313_2103

10. Bidirectional [NiFe] Hydrogenase (Fe-H2)2 (H2ASE_syn2), EC 1.12.1.3
   H plus c + NADH_c -> hydrogen gas + NAD_c  (cytosol)
   Genes: GenBank_biotin_and_thiamin_synthesis_associated_Clo1313_1571 or GenBank_small_GTP__binding_protein_Clo1313_2190 or GenBank_Radical_SAM_domain_protein_Clo1313_2531 or GenBank_hydrogenase,_Fe__only_Clo1313_0554 or GenBank_NADH_dehydrogenase_quinone_Clo1313_1882 or GenBank_ferredoxin_Clo1313_1883 or GenBank_hydrogenase,_Fe__only_Clo1313_1881 or GenBank_NADH__quinone_oxidoreductase,_E_subunit_Clo1313_1885

11. 3-Methylcrotonyl-[acp] reductase (MCACPR), EC 2.3.1.41
   3mb2cACP + H plus c + NADH_c <-> isovaleryl ACP c + NAD_c  (cytosol)

12. Acyl-[acyl-carrier-protein] synthetase (3-Methylbutanoyl-CoA) (AACPS3MBUT)
   acyl carrier protein (ACP) + Isovaleryl CoA c <-> isovaleryl ACP c + CoA_c  (cytosol)

13. Branched chain C13 fatty acid synthesis (BC13FAS), EC 2.3.1.41
   isovaleryl ACP c + 11 H plus c + 4 Malonyl acyl carrierprotein c + 8 NADPH_c <-> 5 acyl carrier protein (ACP) + branchc13fa_c + 4 CO2_c + 3 H2O_c + 8 NADP_c  (cytosol)